Pathway: Microbial metabolism in diverse environments - Gloeobacter violaceus
KEGG pathway gvi01120
Organism: Gloeobacter violaceus (Prokaryotes > Bacteria > Cyanobacteriota > Gloeobacter)
The steps and any description are KEGG's general ones. This genome's genes are matched to them by orthology.
Class: Pathway map

[Reductive pentose phosphate cycle (Calvin cycle) (module M00165, complete in this genome)]
1. CO2 + D-Ribulose 1,5-bisphosphate <=> 3-Phospho-D-glycerate. D-Ribulose 1,5-bisphosphate + CO2 + H2O <=> 2 3-Phospho-D-glycerate (R00024, EC 4.1.1.39). Catalysed by ribulose-bisphosphate carboxylase large chain: rbcL (glr2156); ribulose-bisphosphate carboxylase small chain: rbcS (glr2158).
2. 3-Phospho-D-glycerate <=> 3-Phospho-D-glyceroyl phosphate. ATP + 3-Phospho-D-glycerate <=> ADP + 3-Phospho-D-glyceroyl phosphate (R01512, EC 2.7.2.3). Catalysed by phosphoglycerate kinase: pgk (glr2313).
3. 3-Phospho-D-glyceroyl phosphate <=> D-Glyceraldehyde 3-phosphate. D-Glyceraldehyde 3-phosphate + Orthophosphate + NAD+ <=> 3-Phospho-D-glyceroyl phosphate + NADH + H+ (R01061, EC 1.2.1.12, 1.2.1.59). Catalysed by glyceraldehyde 3-phosphate dehydrogenase (phosphorylating): gap1 (gll3325); glyceraldehyde-3-phosphate dehydrogenase (NAD(P)+) (phosphorylating): gap1 (glr0530). Alternatively: D-Glyceraldehyde 3-phosphate + Orthophosphate + NADP+ <=> 3-Phospho-D-glyceroyl phosphate + NADPH + H+ (R01063, EC 1.2.1.59). Catalysed by glyceraldehyde-3-phosphate dehydrogenase (NAD(P)+) (phosphorylating): gap1.
4. D-Glyceraldehyde 3-phosphate <=> Glycerone phosphate (R01015, EC 5.3.1.1). Catalysed by triosephosphate isomerase (TIM): tpi (gll1040).
5. D-Glyceraldehyde 3-phosphate + Glycerone phosphate <=> D-Fructose 1,6-bisphosphate. D-Fructose 1,6-bisphosphate <=> Glycerone phosphate + D-Glyceraldehyde 3-phosphate (R01068, EC 4.1.2.13). Catalysed by fructose-bisphosphate aldolase, class II: fda (gll0752); fructose-bisphosphate aldolase, class I: fda (gll1025).
6. D-Fructose 1,6-bisphosphate <=> D-Fructose 6-phosphate. D-Fructose 1,6-bisphosphate + H2O <=> D-Fructose 6-phosphate + Orthophosphate (R00762, EC 3.1.3.11). Catalysed by fructose-1,6-bisphosphatase I: fbp (glr3129); fructose-1,6-bisphosphatase II / sedoheptulose-1,7-bisphosphatase: fbp (glr3342).
7. D-Fructose 6-phosphate + D-Glyceraldehyde 3-phosphate <=> D-Erythrose 4-phosphate + D-Xylulose 5-phosphate (R01067, EC 2.2.1.1). Catalysed by transketolase: glr2297.
8. D-Erythrose 4-phosphate + Glycerone phosphate <=> Sedoheptulose 1,7-bisphosphate. Sedoheptulose 1,7-bisphosphate <=> Glycerone phosphate + D-Erythrose 4-phosphate (R01829, EC 4.1.2.13). Catalysed by fructose-bisphosphate aldolase, class II: fda; fructose-bisphosphate aldolase, class I: fda.
9. From the product of step 7: D-Erythrose 4-phosphate + D-Fructose 6-phosphate <=> Sedoheptulose 7-phosphate + D-Glyceraldehyde 3-phosphate. Sedoheptulose 7-phosphate + D-Glyceraldehyde 3-phosphate <=> D-Erythrose 4-phosphate + D-Fructose 6-phosphate (R08575, EC 2.2.1.2). Catalysed by transaldolase: gll1597, glr3377.
10. From the product of step 8: Sedoheptulose 1,7-bisphosphate <=> Sedoheptulose 7-phosphate. Sedoheptulose 1,7-bisphosphate + H2O <=> Sedoheptulose 7-phosphate + Orthophosphate (R01845, EC 3.1.3.11, 3.1.3.37). Catalysed by fructose-1,6-bisphosphatase II / sedoheptulose-1,7-bisphosphatase: fbp.
11. Sedoheptulose 7-phosphate + D-Glyceraldehyde 3-phosphate <=> D-Ribose 5-phosphate + D-Xylulose 5-phosphate (R01641, EC 2.2.1.1). Catalysed by transketolase: glr2297.
12. D-Ribose 5-phosphate <=> D-Ribulose 5-phosphate (R01056, EC 5.3.1.6). Catalysed by ribose 5-phosphate isomerase A: rpiA (gll0030); ribose 5-phosphate isomerase B: gll1688.
13. From the product of step 11: D-Xylulose 5-phosphate <=> D-Ribulose 5-phosphate. D-Ribulose 5-phosphate <=> D-Xylulose 5-phosphate (R01529, EC 5.1.3.1). Catalysed by ribulose-phosphate 3-epimerase: gll3548.
14. D-Ribulose 5-phosphate <=> D-Ribulose 1,5-bisphosphate. ATP + D-Ribulose 5-phosphate <=> ADP + D-Ribulose 1,5-bisphosphate (R01523, EC 2.7.1.19). Catalysed by phosphoribulokinase: prk (gll2122), prk (glr2296), prk (glr4424).

[Pentose phosphate pathway (Pentose phosphate cycle) (module M00004, complete in this genome)]
1. beta-D-Glucose 6-phosphate <=> D-Glucono-1,5-lactone 6-phosphate. beta-D-Glucose 6-phosphate + NADP+ <=> D-Glucono-1,5-lactone 6-phosphate + NADPH + H+ (R02736, EC 1.1.1.363, 1.1.1.49). Catalysed by glucose-6-phosphate 1-dehydrogenase: zwf (gll1170), zwf (glr3178). Alternatively: beta-D-Glucose 6-phosphate + NAD+ <=> D-Glucono-1,5-lactone 6-phosphate + NADH + H+ (R10907, EC 1.1.1.363). Catalysed by glucose-6-phosphate 1-dehydrogenase: zwf.
2. D-Glucono-1,5-lactone 6-phosphate <=> 6-Phospho-D-gluconate. D-Glucono-1,5-lactone 6-phosphate + H2O <=> 6-Phospho-D-gluconate (R02035, EC 3.1.1.31). Catalysed by 6-phosphogluconolactonase: glr3180.
3. 6-Phospho-D-gluconate <=> D-Ribulose 5-phosphate. 6-Phospho-D-gluconate + NADP+ <=> D-Ribulose 5-phosphate + CO2 + NADPH + H+ (R01528, EC 1.1.1.44). Catalysed by 6-phosphogluconate dehydrogenase: gll1117. Alternatively: 6-Phospho-D-gluconate + NAD+ <=> D-Ribulose 5-phosphate + CO2 + NADH + H+ (R10221, EC 1.1.1.343). Catalysed by 6-phosphogluconate dehydrogenase: gll1117.
4. D-Ribulose 5-phosphate <=> D-Xylulose 5-phosphate. Reaction R01529 (gll3548), as in step 13 of module M00165.
5. From the product of step 3: D-Ribulose 5-phosphate <=> D-Ribose 5-phosphate. Reaction R01056 (rpiA, gll1688), as in step 12 of module M00165.
6. D-Ribose 5-phosphate + D-Xylulose 5-phosphate <=> Sedoheptulose 7-phosphate + D-Glyceraldehyde 3-phosphate. Reaction R01641 (glr2297), as in step 11 of module M00165.
7. Sedoheptulose 7-phosphate + D-Glyceraldehyde 3-phosphate <=> D-Erythrose 4-phosphate + D-Fructose 6-phosphate. Reaction R08575 (gll1597, glr3377), as in step 9 of module M00165.
8. D-Erythrose 4-phosphate + D-Xylulose 5-phosphate <=> D-Fructose 6-phosphate + D-Glyceraldehyde 3-phosphate. Reaction R01067 (glr2297), as in step 7 of module M00165.
9. D-Fructose 6-phosphate <=> alpha-D-Glucose 6-phosphate. alpha-D-Glucose 6-phosphate <=> D-Fructose 6-phosphate (R13199, EC 5.3.1.9). Catalysed by glucose-6-phosphate isomerase: gll1692.
10. alpha-D-Glucose 6-phosphate <=> beta-D-Glucose 6-phosphate (R02739, EC 5.3.1.9). Catalysed by glucose-6-phosphate isomerase: gll1692.

[Assimilatory sulfate reduction, sulfate => H2S (module M00176, complete in this genome)]
1. Sulfate <=> Adenylyl sulfate. ATP + Sulfate <=> Diphosphate + Adenylyl sulfate (R00529, EC 2.7.7.4). Catalysed by sulfate adenylyltransferase: glr1084.
2. Adenylyl sulfate <=> 3'-Phosphoadenylyl sulfate. ATP + Adenylyl sulfate <=> ADP + 3'-Phosphoadenylyl sulfate (R00509, EC 2.7.1.25). Catalysed by adenylylsulfate kinase: cysC (gll0512).
3. 3'-Phosphoadenylyl sulfate <=> Sulfite. Thioredoxin + 3'-Phosphoadenylyl sulfate <=> Thioredoxin disulfide + Sulfite + Adenosine 3',5'-bisphosphate (R02021, EC 1.8.4.8). Catalysed by phosphoadenosine phosphosulfate reductase: glr1656.
4. Sulfite <=> Hydrogen sulfide. Hydrogen sulfide + 6 Oxidized ferredoxin + 3 H2O <=> Sulfite + 6 Reduced ferredoxin + 6 H+ (R00859, EC 1.8.7.1). Catalysed by sulfite reductase (ferredoxin): sir (glr1848).

[Assimilatory nitrate reduction, nitrate => ammonia (module M00531, complete in this genome)]
1. Nitrate <=> Nitrite. Nitrite + H2O + 2 Oxidized ferredoxin <=> Nitrate + 2 Reduced ferredoxin (R00791, EC 1.7.7.2). Catalysed by ferredoxin-nitrate reductase: narB (glr1571).
2. Nitrite <=> Ammonia. Ammonia + 2 H2O + 6 Oxidized ferredoxin <=> Nitrite + 6 Reduced ferredoxin + 6 H+ (R00790, EC 1.7.7.1). Catalysed by ferredoxin-nitrite reductase: nirA (gll1557).

[CAM (Crassulacean acid metabolism), dark (module M00168, complete in this genome)]
1. Phosphoenolpyruvate + CO2 <=> Oxaloacetate. Orthophosphate + Oxaloacetate <=> H2O + Phosphoenolpyruvate + CO2 (R00345, EC 4.1.1.31). Catalysed by phosphoenolpyruvate carboxylase: ppc (gll0414).
2. Oxaloacetate <=> (S)-Malate. (S)-Malate + NAD+ <=> Oxaloacetate + NADH + H+ (R00342, EC 1.1.1.37). Catalysed by malate dehydrogenase: gll2542.

[Ectoine biosynthesis, aspartate => ectoine (module M00033, partly present)]
1. L-Aspartate <=> 4-Phospho-L-aspartate. ATP + L-Aspartate <=> ADP + 4-Phospho-L-aspartate (R00480, EC 2.7.2.4). Catalysed by aspartate kinase: gll1774.
2. 4-Phospho-L-aspartate <=> L-Aspartate 4-semialdehyde. L-Aspartate 4-semialdehyde + Orthophosphate + NADP+ <=> 4-Phospho-L-aspartate + NADPH + H+ (R02291, EC 1.2.1.11). Catalysed by aspartate-semialdehyde dehydrogenase: glr1017.
3. L-Aspartate 4-semialdehyde <=> L-2,4-Diaminobutanoate. L-Glutamate + L-Aspartate 4-semialdehyde <=> 2-Oxoglutarate + L-2,4-Diaminobutanoate (R06977, EC 2.6.1.76). Catalysed by diaminobutyrate-2-oxoglutarate transaminase: gll2223.
4. L-2,4-Diaminobutanoate <=> N(gamma)-Acetyldiaminobutyrate. Reaction R06978. No gene is listed for this step.
5. N(gamma)-Acetyldiaminobutyrate <=> Ectoine. Reaction R06979. No gene is listed for this step.

[Further reactions]
* Acetyl-CoA <=> Malonyl-CoA. ATP + Acetyl-CoA + HCO3- <=> ADP + Orthophosphate + Malonyl-CoA (R00742, EC 6.4.1.2). Catalysed by acetyl-CoA carboxylase, biotin carboxylase subunit: accC (gll2012); acetyl-CoA carboxylase carboxyl transferase subunit alpha: accA (gll2864); acetyl-CoA carboxylase carboxyl transferase subunit beta: accD (glr1605); acetyl-CoA carboxylase biotin carboxyl carrier protein: accB (glr1286).
* Succinate <=> Fumarate. Quinone + Succinate <=> Hydroquinone + Fumarate (R02164, EC 1.3.5.1). Catalysed by succinate dehydrogenase flavoprotein subunit: glr2988; succinate dehydrogenase iron-sulfur subunit: glr2944; succinate dehydrogenase cytochrome b subunit: glr2945.
* Pyruvate <=> Phosphoenolpyruvate. ATP + Pyruvate + H2O <=> AMP + Phosphoenolpyruvate + Orthophosphate (R00199, EC 2.7.9.2). Catalysed by pyruvate, water dikinase: gll1985, ORF_ID:glr2690 (glr2690).
* 2-Oxoglutarate <=> Isocitrate. Isocitrate + NADP+ <=> 2-Oxoglutarate + CO2 + NADPH + H+ (R00267, EC 1.1.1.42). Catalysed by isocitrate dehydrogenase: ORF_ID:gll3998 (gll3998).
* Isocitrate <=> cis-Aconitate. Isocitrate <=> cis-Aconitate + H2O (R01900, EC 4.2.1.3). Catalysed by aconitate hydratase A / 2-methylisocitrate dehydratase: glr4087.
* cis-Aconitate <=> Citrate. Citrate <=> cis-Aconitate + H2O (R01325, EC 4.2.1.3). Catalysed by aconitate hydratase A / 2-methylisocitrate dehydratase: glr4087.
* Oxaloacetate + Acetyl-CoA <=> Citrate. Citrate + CoA <=> Acetyl-CoA + H2O + Oxaloacetate (R00351, EC 2.3.3.5). Catalysed by 2-methylcitrate synthase: glr3012.
* Isocitrate <=> Oxalosuccinate. Isocitrate + NADP+ <=> Oxalosuccinate + NADPH + H+ (R01899, EC 1.1.1.42). Catalysed by isocitrate dehydrogenase: ORF_ID:gll3998.
* Oxalosuccinate <=> 2-Oxoglutarate. Oxalosuccinate <=> 2-Oxoglutarate + CO2 (R00268, EC 1.1.1.42). Catalysed by isocitrate dehydrogenase: ORF_ID:gll3998.
* 2-Oxoglutarate <=> L-Glutamate. L-Glutamate + NADP+ + H2O <=> 2-Oxoglutarate + Ammonia + NADPH + H+ (R00248, EC 1.4.1.3). Catalysed by glutamate dehydrogenase (NAD(P)+): gdhA (gll1133).
* 5-Oxopentanoate <=> Glutarate. 5-Oxopentanoate + NAD+ + H2O <=> Glutarate + NADH + H+ (R02401, EC 1.2.1.20). Catalysed by succinate-semialdehyde dehydrogenase / glutarate-semialdehyde dehydrogenase: gll2805.
* (S)-2-Hydroxyglutarate <=> 2-Oxoglutarate. (S)-2-Hydroxyglutarate + Quinone <=> 2-Oxoglutarate + Hydroquinone (R12217, EC 1.1.5.13). Catalysed by (S)-2-hydroxyglutarate dehydrogenase: ORF_ID:gll2207 (gll2207).
* Glycine <=> L-Serine. 5,10-Methylenetetrahydrofolate + Glycine + H2O <=> Tetrahydrofolate + L-Serine (R00945, EC 2.1.2.1). Catalysed by glycine hydroxymethyltransferase: gylA (glr4369).
* 2-Phospho-D-glycerate <=> Phosphoenolpyruvate. 2-Phospho-D-glycerate <=> Phosphoenolpyruvate + H2O (R00658, EC 4.2.1.11). Catalysed by enolase 1/2/3: gll2121.
* Acetate <=> Acetyl phosphate. ATP + Acetate <=> ADP + Acetyl phosphate (R00315, EC 2.7.2.1). Catalysed by acetate kinase: glr1000.
* Acetate <=> Acetyl-CoA. ATP + Acetate + CoA <=> AMP + Diphosphate + Acetyl-CoA (R00235, EC 6.2.1.1). Catalysed by acetyl-CoA synthetase: gll0159.
* 10-Formyltetrahydrofolate <=> 5,10-Methenyltetrahydrofolate. 5,10-Methenyltetrahydrofolate + H2O <=> 10-Formyltetrahydrofolate + H+ (R01655, EC 3.5.4.9). Catalysed by methylenetetrahydrofolate dehydrogenase (NADP+) / methenyltetrahydrofolate cyclohydrolase: gll1884.
* 5,10-Methenyltetrahydrofolate <=> 5,10-Methylenetetrahydrofolate. 5,10-Methylenetetrahydrofolate + NADP+ <=> 5,10-Methenyltetrahydrofolate + NADPH (R01220, EC 1.5.1.5). Catalysed by methylenetetrahydrofolate dehydrogenase (NADP+) / methenyltetrahydrofolate cyclohydrolase: gll1884.
* 5,10-Methylenetetrahydrofolate <=> 5-Methyltetrahydrofolate. 5-Methyltetrahydrofolate + NAD+ <=> 5,10-Methylenetetrahydrofolate + NADH + H+ (R07168, EC 1.5.1.54). Catalysed by methylenetetrahydrofolate reductase (NADH): ORF_ID:glr0789 (glr0789).
* 5-Amino-6-(1-D-ribitylamino)uracil <=> 5-Amino-5-(4-hydroxybenzyl)-6-(D-ribitylimino)-5,6-dihydrouracil. 5-Amino-6-(1-D-ribitylamino)uracil + L-Tyrosine + S-Adenosyl-L-methionine <=> 5-Amino-5-(4-hydroxybenzyl)-6-(D-ribitylimino)-5,6-dihydrouracil + Iminoglycine + L-Methionine + 5'-Deoxyadenosine (R12161, EC 2.5.1.147). Catalysed by 5-amino-6-(D-ribitylamino)uracil---L-tyrosine 4-hydroxyphenyl transferase: ORF_ID:glr0776 (glr0776).
* 5-Amino-5-(4-hydroxybenzyl)-6-(D-ribitylimino)-5,6-dihydrouracil <=> 7,8-Didemethyl-8-hydroxy-5-deazariboflavin. 5-Amino-5-(4-hydroxybenzyl)-6-(D-ribitylimino)-5,6-dihydrouracil + S-Adenosyl-L-methionine <=> 7,8-Didemethyl-8-hydroxy-5-deazariboflavin + Ammonia + L-Methionine + 5'-Deoxyadenosine (R12162, EC 4.3.1.32). Catalysed by 7,8-didemethyl-8-hydroxy-5-deazariboflavin synthase: ORF_ID:gll2100 (gll2100).
* (2R)-O-Phospho-3-sulfolactate <=> (2R)-3-Sulfolactate. (2R)-O-Phospho-3-sulfolactate + H2O <=> (2R)-3-Sulfolactate + Orthophosphate (R05789, EC 3.1.3.71). Catalysed by 2-phosphosulfolactate phosphatase: ORF_ID:gll2974 (gll2974).
* (2R)-3-Sulfolactate <=> 3-Sulfopyruvate. (2R)-3-Sulfolactate + NAD+ <=> 3-Sulfopyruvate + NADH + H+ (R07136, EC 1.1.1.37). Catalysed by malate dehydrogenase: gll2542.
* 2-Dehydro-3-deoxy-6-phospho-D-gluconate <=> Pyruvate + D-Glyceraldehyde 3-phosphate. 2-Dehydro-3-deoxy-6-phospho-D-gluconate <=> D-Glyceraldehyde 3-phosphate + Pyruvate (R05605, EC 4.1.2.14). Catalysed by 2-dehydro-3-deoxyphosphogluconate aldolase / (4S)-4-hydroxy-2-oxoglutarate aldolase: gll4271.
* (Z)-But-2-ene-1,2,3-tricarboxylate <=> (2S,3R)-3-Hydroxybutane-1,2,3-tricarboxylate. (2S,3R)-3-Hydroxybutane-1,2,3-tricarboxylate <=> (Z)-But-2-ene-1,2,3-tricarboxylate + H2O (R04425, EC 4.2.1.99). Catalysed by aconitate hydratase A / 2-methylisocitrate dehydratase: glr4087.
* Acetaldehyde <=> Acetate. Acetaldehyde + NADP+ + H2O <=> Acetate + NADPH + H+ (R00711, EC 1.2.1.-). Catalysed by aldehyde dehydrogenase: gll1504.
* Glycolate <=> Glyoxylate. Glycolate + Oxygen <=> Glyoxylate + Hydrogen peroxide (R00475, EC 1.1.3.15). Catalysed by glycolate dehydrogenase FAD-linked subunit: glcD (glr3069); glycolate dehydrogenase FAD-binding subunit: glcE (glr3071); glycolate dehydrogenase iron-sulfur subunit: glcF (glr3072).
* Glycolate <=> Glyoxylate. Glycolate + Acceptor <=> Glyoxylate + Reduced acceptor (R00476, EC 1.1.99.14). Catalysed by glycolate dehydrogenase FAD-linked subunit: glcD; glycolate dehydrogenase FAD-binding subunit: glcE; glycolate dehydrogenase iron-sulfur subunit: glcF.
* Pyruvate <=> Phosphoenolpyruvate. ATP + Pyruvate <=> ADP + Phosphoenolpyruvate (R00200, EC 2.7.1.40). Catalysed by pyruvate kinase: ORF_ID:gll1999 (gll1999), gll3323, gll3495.
* Pyruvate <=> Acetyl-CoA. Pyruvate + CoA + NAD+ <=> Acetyl-CoA + CO2 + NADH + H+ (R00209, EC 1.2.1.104). Catalysed by pyruvate dehydrogenase E1 component subunit alpha: glr1529, glr2844; pyruvate dehydrogenase E1 component subunit beta: glr1530, glr2846; dihydrolipoyl dehydrogenase: glr3029; pyruvate dehydrogenase E2 component (dihydrolipoyllysine-residue acetyltransferase): gll2569.
* Pyruvate <=> Acetyl-CoA. Acetyl-CoA + Formate <=> CoA + Pyruvate (R00212, EC 2.3.1.54). Catalysed by formate C-acetyltransferase: ORF_ID:glr3745 (glr3745).
* Succinate semialdehyde <=> Succinate. Succinate semialdehyde + NAD+ + H2O <=> Succinate + NADH + H+ (R00713, EC 1.2.1.16). Catalysed by succinate-semialdehyde dehydrogenase / glutarate-semialdehyde dehydrogenase: gll2805.
* Succinate semialdehyde <=> Succinate. Succinate semialdehyde + NADP+ + H2O <=> Succinate + NADPH + H+ (R00714, EC 1.2.1.16, 1.2.1.79). Catalysed by succinate-semialdehyde dehydrogenase / glutarate-semialdehyde dehydrogenase: gll2805.
* L-Glutamate <=> L-Glutamine. 2 L-Glutamate + 2 Oxidized ferredoxin <=> L-Glutamine + 2-Oxoglutarate + 2 Reduced ferredoxin + 2 H+ (R00021, EC 1.4.7.1). Catalysed by glutamate synthase (ferredoxin): glsF (glr1508).
* L-Glutamate <=> 2-Oxoglutarate. L-Glutamate + NAD+ + H2O <=> 2-Oxoglutarate + Ammonia + NADH + H+ (R00243, EC 1.4.1.3). Catalysed by glutamate dehydrogenase (NAD(P)+): gdhA.
* 2-Oxoglutarate <=> Succinyl-CoA. 2-Oxoglutarate + CoA + NAD+ <=> Succinyl-CoA + CO2 + NADH + H+ (R08549, EC 1.2.1.105). Catalysed by dihydrolipoyl dehydrogenase: glr3029.
* 4-Aminobutanoate <=> Succinate semialdehyde. 4-Aminobutanoate + 2-Oxoglutarate <=> Succinate semialdehyde + L-Glutamate (R01648, EC 2.6.1.19). Catalysed by 4-aminobutyrate aminotransferase: glr3849.
* L-Glutamate <=> L-Glutamyl-tRNA(Glu). tRNA(Glu) + L-Glutamate + ATP <=> L-Glutamyl-tRNA(Glu) + Diphosphate + AMP (R05578, EC 6.1.1.17). Catalysed by glutamyl-tRNA synthetase: gltX (gll2378).
* L-Glutamyl-tRNA(Glu) <=> (S)-4-Amino-5-oxopentanoate. L-Glutamyl-tRNA(Glu) + NADPH + H+ <=> (S)-4-Amino-5-oxopentanoate + tRNA(Glu) + NADP+ (R04109, EC 1.2.1.70). Catalysed by glutamyl-tRNA reductase: hemA (glr1218).
* (S)-4-Amino-5-oxopentanoate <=> 5-Aminolevulinate. 5-Aminolevulinate <=> (S)-4-Amino-5-oxopentanoate (R02272, EC 5.4.3.8). Catalysed by glutamate-1-semialdehyde 2,1-aminomutase: hemL (glr0071).
* 5-Aminolevulinate <=> Porphobilinogen. 2 5-Aminolevulinate <=> Porphobilinogen + 2 H2O (R00036, EC 4.2.1.24). Catalysed by porphobilinogen synthase: hemB (glr4358).
* Porphobilinogen <=> Hydroxymethylbilane. 4 Porphobilinogen + H2O <=> Hydroxymethylbilane + 4 Ammonia (R00084, EC 2.5.1.61). Catalysed by hydroxymethylbilane synthase: hemC (glr3212).
* Hydroxymethylbilane <=> Uroporphyrinogen III. Hydroxymethylbilane <=> Uroporphyrinogen III + H2O (R03165, EC 4.2.1.75). Catalysed by uroporphyrinogen III methyltransferase / synthase: hemD (glr1234).
* Uroporphyrinogen III <=> Precorrin 2. 2 S-Adenosyl-L-methionine + Uroporphyrinogen III <=> 2 S-Adenosyl-L-homocysteine + Precorrin 2 (R03194, EC 2.1.1.107). Catalysed by uroporphyrin-III C-methyltransferase: cobA (glr2580); uroporphyrinogen III methyltransferase / synthase: hemD.
* Isocitrate <=> 2-Oxoglutarate. Isocitrate + NAD+ <=> 2-Oxoglutarate + CO2 + NADH + H+ (R00709, EC 1.1.1.41). Catalysed by isocitrate dehydrogenase (NAD+): icd (gll3088).
* 3-Phospho-D-glycerate <=> 3-Phosphonooxypyruvate. 3-Phospho-D-glycerate + NAD+ <=> 3-Phosphonooxypyruvate + NADH + H+ (R01513, EC 1.1.1.95). Catalysed by D-3-phosphoglycerate dehydrogenase / 2-oxoglutarate reductase: serA (glr2139).
* D-Fructose 6-phosphate <=> D-Erythrose 4-phosphate. D-Fructose 6-phosphate + Orthophosphate <=> Acetyl phosphate + D-Erythrose 4-phosphate + H2O (R00761, EC 4.1.2.22). Catalysed by xylulose-5-phosphate/fructose-6-phosphate phosphoketolase: ORF_ID:glr0997 (glr0997).
* D-Ribose 5-phosphate <=> 5-Phospho-alpha-D-ribose 1-diphosphate. ATP + D-Ribose 5-phosphate <=> AMP + 5-Phospho-alpha-D-ribose 1-diphosphate (R01049, EC 2.7.6.1). Catalysed by ribose-phosphate pyrophosphokinase: gll0901.
* L-Serine <=> O-Acetyl-L-serine. L-Serine + Acetyl-CoA <=> O-Acetyl-L-serine + CoA (R00586, EC 2.3.1.30). Catalysed by serine O-acetyltransferase: ORF_ID:gll1785 (gll1785), cysE (glr2514).
* Hydrogen sulfide + O-Acetyl-L-serine <=> Acetate + L-Cysteine. O-Acetyl-L-serine + Hydrogen sulfide <=> L-Cysteine + Acetate (R00897, EC 2.5.1.47). Catalysed by cysteine synthase: cysK (glr0798).
* L-Serine <=> 5,10-Methylenetetrahydromethanopterin. L-Serine + 5,6,7,8-Tetrahydromethanopterin <=> 5,10-Methylenetetrahydromethanopterin + Glycine + H2O (R09099, EC 2.1.2.1). Catalysed by glycine hydroxymethyltransferase: gylA.
* 2-Phospho-D-glycerate <=> 3-Phospho-D-glycerate (R01518, EC 5.4.2.11, 5.4.2.12). Catalysed by 2,3-bisphosphoglycerate-dependent phosphoglycerate mutase: gll1596, gll1875; 2,3-bisphosphoglycerate-independent phosphoglycerate mutase: gll0756.
* alpha-D-Glucose 6-phosphate <=> beta-D-Fructose 6-phosphate (R02740, EC 5.3.1.9). Catalysed by glucose-6-phosphate isomerase: gll1692.
* 4-Hydroxybenzoate <=> Phenol. 4-Hydroxybenzoate <=> Phenol + CO2 (R01238, EC 4.1.1.61). Catalysed by flavin prenyltransferase: ubiX (gll0529).
* S-(Hydroxymethyl)glutathione <=> S-Formylglutathione. S-(Hydroxymethyl)glutathione + NAD+ <=> S-Formylglutathione + NADH + H+ (R06983, EC 1.1.1.284). Catalysed by S-(hydroxymethyl)glutathione dehydrogenase / alcohol dehydrogenase: glr4425.
* S-Formylglutathione <=> Formate. S-Formylglutathione + H2O <=> Formate + Glutathione (R00527, EC 3.1.2.12). Catalysed by S-formylglutathione hydrolase: glr4426.
* D-Gluconic acid <=> 6-Phospho-D-gluconate. ATP + D-Gluconic acid <=> ADP + 6-Phospho-D-gluconate (R01737, EC 2.7.1.12). Catalysed by gluconokinase: ORF_ID:gll2818 (gll2818).
* L-Aspartate 4-semialdehyde <=> (2S,4S)-4-Hydroxy-2,3,4,5-tetrahydrodipicolinate. L-Aspartate 4-semialdehyde + Pyruvate <=> (2S,4S)-4-Hydroxy-2,3,4,5-tetrahydrodipicolinate + H2O (R10147, EC 4.3.3.7). Catalysed by 4-hydroxy-tetrahydrodipicolinate synthase: dapA (glr1018).
* L-2,4-Diaminobutanoate <=> 1,3-Diaminopropane. L-2,4-Diaminobutanoate <=> 1,3-Diaminopropane + CO2 (R07650, EC 4.1.1.86). Catalysed by L-2,4-diaminobutyrate decarboxylase: gll2222.
* Ammonia <=> L-Glutamine. ATP + L-Glutamate + Ammonia <=> ADP + Orthophosphate + L-Glutamine (R00253, EC 6.3.1.2). Catalysed by glutamine synthetase: gll2499, glnA (glr1052).
* Acrylic acid <=> Acrylamide. Acrylic acid + Ammonia <=> Acrylamide + H2O (R05551, EC 3.5.1.4). Catalysed by amidase: ORF_ID:glr4054 (glr4054).
* 3'-Phosphoadenylyl sulfate <=> Adenylyl sulfate. 3'-Phosphoadenylyl sulfate + H2O <=> Adenylyl sulfate + Orthophosphate (R00508, EC 3.1.3.7). Catalysed by 3'(2'), 5'-bisphosphate nucleotidase: gll2643, gll3645.
* UDP-glucose <=> UDP-glucuronate. UDP-glucose + H2O + 2 NAD+ <=> UDP-glucuronate + 2 NADH + 2 H+ (R00286, EC 1.1.1.22). Catalysed by UDPglucose 6-dehydrogenase: gll0969, gll1798, gll2180, gll3719, glr1062.
* Ethanol <=> Acetaldehyde. Ethanol + NAD+ <=> Acetaldehyde + NADH + H+ (R00754, EC 1.1.1.1). Catalysed by S-(hydroxymethyl)glutathione dehydrogenase / alcohol dehydrogenase: glr4425.
* D-Fructose 1-phosphate <=> Glycerone phosphate. D-Fructose 1-phosphate <=> Glycerone phosphate + D-Glyceraldehyde (R02568, EC 4.1.2.13). Catalysed by fructose-bisphosphate aldolase, class II: fda; fructose-bisphosphate aldolase, class I: fda.
* beta-D-Glucose <=> D-Glucono-1,5-lactone. beta-D-Glucose + NAD+ <=> D-Glucono-1,5-lactone + NADH + H+ (R01520, EC 1.1.1.47). Catalysed by glucose 1-dehydrogenase: gll1114.
* beta-D-Glucose <=> D-Glucono-1,5-lactone. beta-D-Glucose + NADP+ <=> D-Glucono-1,5-lactone + NADPH + H+ (R01521, EC 1.1.1.47). Catalysed by glucose 1-dehydrogenase: gll1114.
* beta-D-Glucose <=> beta-D-Glucose 6-phosphate. ATP + beta-D-Glucose <=> ADP + beta-D-Glucose 6-phosphate (R01600, EC 2.7.1.2). Catalysed by glucokinase: gll1169; glucokinase: gll3630.
* alpha-D-Glucose <=> alpha-D-Glucose 6-phosphate. ATP + alpha-D-Glucose <=> ADP + alpha-D-Glucose 6-phosphate (R01786, EC 2.7.1.2). Catalysed by glucokinase: gll1169; glucokinase: gll3630.
* D-Glucose 1-phosphate <=> alpha-D-Glucose 6-phosphate (R00959, EC 5.4.2.2). Catalysed by phosphoglucomutase: gll3983.
* Benzoyl phosphate <=> Benzoate. Benzoyl phosphate + H2O <=> Benzoate + Orthophosphate (R01421, EC 3.6.1.7). Catalysed by acylphosphatase: ORF_ID:gsr3993 (gsr3993).
* Cholesterol <=> Cholest-4-en-3-one. Cholesterol + Oxygen <=> Cholest-4-en-3-one + Hydrogen peroxide (R01459, EC 1.1.3.6). Catalysed by cholesterol oxidase: gll2824.
* L-Homoserine <=> O-Phospho-L-homoserine. ATP + L-Homoserine <=> ADP + O-Phospho-L-homoserine (R01771, EC 2.7.1.39). Catalysed by homoserine kinase: thrB (gll1127).
* O-Phospho-L-homoserine <=> L-Threonine. O-Phospho-L-homoserine + H2O <=> L-Threonine + Orthophosphate (R01466, EC 4.2.3.1). Catalysed by threonine synthase: thrC (gll1463), thrC (gll2062), thrC (gll2362).
* L-Threonine <=> Glycine. L-Threonine <=> Glycine + Acetaldehyde (R00751, EC 4.1.2.48). Catalysed by threonine aldolase: glr2478.
* L-Homoserine <=> L-Aspartate 4-semialdehyde. L-Homoserine + NAD+ <=> L-Aspartate 4-semialdehyde + NADH + H+ (R01773, EC 1.1.1.3). Catalysed by homoserine dehydrogenase: thrA (gll4295).
* L-Homoserine <=> L-Aspartate 4-semialdehyde. L-Homoserine + NADP+ <=> L-Aspartate 4-semialdehyde + NADPH + H+ (R01775, EC 1.1.1.3). Catalysed by homoserine dehydrogenase: thrA.
* L-Homoserine <=> O-Succinyl-L-homoserine. Succinyl-CoA + L-Homoserine <=> CoA + O-Succinyl-L-homoserine (R01777, EC 2.3.1.46). Catalysed by homoserine O-acetyltransferase/O-succinyltransferase: gll2500.
* (S)-Lactate <=> Pyruvate. (S)-Lactate + NAD+ <=> Pyruvate + NADH + H+ (R00703, EC 1.1.1.27). Catalysed by L-lactate dehydrogenase: gll3324.
* LL-2,6-Diaminoheptanedioate <=> meso-2,6-Diaminoheptanedioate (R02735, EC 5.1.1.7). Catalysed by diaminopimelate epimerase: dapF (gll0815).
* meso-2,6-Diaminoheptanedioate <=> L-Lysine. meso-2,6-Diaminoheptanedioate <=> L-Lysine + CO2 (R00451, EC 4.1.1.20). Catalysed by diaminopimelate decarboxylase: lysA (gll0110).
* D-Allose 6-phosphate <=> D-Allulose 6-phosphate (R09030, EC 5.3.1.6). Catalysed by ribose 5-phosphate isomerase B: gll1688.
* 2,3,4,5-Tetrahydrodipicolinate <=> (2S,4S)-4-Hydroxy-2,3,4,5-tetrahydrodipicolinate. 2,3,4,5-Tetrahydrodipicolinate + NAD+ + H2O <=> (2S,4S)-4-Hydroxy-2,3,4,5-tetrahydrodipicolinate + NADH + H+ (R04198, EC 1.17.1.8). Catalysed by 4-hydroxy-tetrahydrodipicolinate reductase: dapB (gll1206).
* 2,3,4,5-Tetrahydrodipicolinate <=> (2S,4S)-4-Hydroxy-2,3,4,5-tetrahydrodipicolinate. 2,3,4,5-Tetrahydrodipicolinate + NADP+ + H2O <=> (2S,4S)-4-Hydroxy-2,3,4,5-tetrahydrodipicolinate + NADPH + H+ (R04199, EC 1.17.1.8). Catalysed by 4-hydroxy-tetrahydrodipicolinate reductase: dapB.
* Protoanemonin <=> cis-Acetylacrylate. Protoanemonin + H2O <=> cis-Acetylacrylate (R05510, EC 3.1.1.45). Catalysed by carboxymethylenebutenolidase: gll3740, ORF_ID:glr3401 (glr3401).
* N-Succinyl-LL-2,6-diaminoheptanedioate <=> N-Succinyl-2-L-amino-6-oxoheptanedioate. N-Succinyl-LL-2,6-diaminoheptanedioate + 2-Oxoglutarate <=> N-Succinyl-2-L-amino-6-oxoheptanedioate + L-Glutamate (R04475, EC 2.6.1.17). Catalysed by acetylornithine/N-succinyldiaminopimelate aminotransferase: argD (glr0547).
* cis-4-Carboxymethylenebut-2-en-4-olide <=> 2-Maleylacetate. cis-4-Carboxymethylenebut-2-en-4-olide + H2O <=> 2-Maleylacetate (R03893, EC 3.1.1.45). Catalysed by carboxymethylenebutenolidase: gll3740, ORF_ID:glr3401.
* trans-3-Chloro-2-propene-1-ol <=> trans-3-Chloroallyl aldehyde. trans-3-Chloro-2-propene-1-ol + NAD+ <=> trans-3-Chloroallyl aldehyde + NADH + H+ (R05233, EC 1.1.1.1). Catalysed by S-(hydroxymethyl)glutathione dehydrogenase / alcohol dehydrogenase: glr4425.
* cis-3-Chloro-2-propene-1-ol <=> cis-3-Chloroallyl aldehyde. cis-3-Chloro-2-propene-1-ol + NAD+ <=> cis-3-Chloroallyl aldehyde + NADH + H+ (R05234, EC 1.1.1.1). Catalysed by S-(hydroxymethyl)glutathione dehydrogenase / alcohol dehydrogenase: glr4425.
* cis-2-Chloro-4-carboxymethylenebut-2-en-1,4-olide <=> 2-Chloromaleylacetate. cis-2-Chloro-4-carboxymethylenebut-2-en-1,4-olide + H2O <=> 2-Chloromaleylacetate (R05511, EC 3.1.1.45). Catalysed by carboxymethylenebutenolidase: gll3740, ORF_ID:glr3401.
* trans-4-Carboxymethylenebut-2-en-4-olide <=> 2-Maleylacetate. trans-4-Carboxymethylenebut-2-en-4-olide + H2O <=> 2-Maleylacetate (R06838, EC 3.1.1.45). Catalysed by carboxymethylenebutenolidase: gll3740, ORF_ID:glr3401.
* Urea-1-carboxylate <=> CO2. Urea-1-carboxylate + H2O <=> 2 CO2 + 2 Ammonia (R00005, EC 3.5.1.54). Catalysed by allophanate hydrolase: ORF_ID:glr0961 (glr0961).
* N-Cyclohexylformamide <=> Cyclohexyl isocyanide. N-Cyclohexylformamide <=> Cyclohexyl isocyanide + H2O (R05771, EC 4.2.1.103). Catalysed by cyclohexyl-isocyanide hydratase: ORF_ID:gll0294 (gll0294), ORF_ID:gll1979 (gll1979).
* 2,5-Dichloro-carboxymethylenebut-2-en-4-olide <=> 2,5-Dichloro-4-oxohex-2-enedioate. 2,5-Dichloro-carboxymethylenebut-2-en-4-olide + H2O <=> 2,5-Dichloro-4-oxohex-2-enedioate (R06835, EC 3.1.1.45). Catalysed by carboxymethylenebutenolidase: gll3740, ORF_ID:glr3401.
* 1-Hydroxymethylnaphthalene <=> 1-Naphthaldehyde. 1-Hydroxymethylnaphthalene + NAD+ <=> 1-Naphthaldehyde + NADH + H+ (R06917, EC 1.1.1.1). Catalysed by S-(hydroxymethyl)glutathione dehydrogenase / alcohol dehydrogenase: glr4425.
* (2-Naphthyl)methanol <=> 2-Naphthaldehyde. (2-Naphthyl)methanol + NAD+ <=> 2-Naphthaldehyde + NADH + H+ (R06927, EC 1.1.1.1). Catalysed by S-(hydroxymethyl)glutathione dehydrogenase / alcohol dehydrogenase: glr4425.
* 2-Phenylacetamide <=> Phenylacetic acid. 2-Phenylacetamide + H2O <=> Phenylacetic acid + Ammonia (R02540, EC 3.5.1.4). Catalysed by amidase: ORF_ID:glr4054.
* Benzamide <=> Benzoate. Benzamide + H2O <=> Benzoate + Ammonia (R05590, EC 3.5.1.4). Catalysed by amidase: ORF_ID:glr4054.
* 5-Fluoromuconolactone <=> 2-Maleylacetate. 5-Fluoromuconolactone + H2O <=> 2-Maleylacetate + Hydrofluoric acid (R08120, EC 3.1.1.45). Catalysed by carboxymethylenebutenolidase: gll3740, ORF_ID:glr3401.
* 4-Fluoromuconolactone <=> 2-Maleylacetate. 4-Fluoromuconolactone + H2O <=> 2-Maleylacetate + Hydrofluoric acid (R08121, EC 3.1.1.45). Catalysed by carboxymethylenebutenolidase: gll3740, ORF_ID:glr3401.
* 2,3,5-Trichlorodienelactone <=> 2,3,5-Trichloromaleylacetate. 2,3,5-Trichlorodienelactone + H2O <=> 2,3,5-Trichloromaleylacetate (R09136, EC 3.1.1.45). Catalysed by carboxymethylenebutenolidase: gll3740, ORF_ID:glr3401.
* 3-Chloro-2-methyldienelactone <=> 3-Chloro-2-methylmaleylacetate. 3-Chloro-2-methyldienelactone + H2O <=> 3-Chloro-2-methylmaleylacetate (R09220, EC 3.1.1.45). Catalysed by carboxymethylenebutenolidase: gll3740, ORF_ID:glr3401.
* 2-Chloro-5-methyl-cis-dienelactone <=> 2-Chloro-5-methylmaleylacetate. 2-Chloro-5-methyl-cis-dienelactone + H2O <=> 2-Chloro-5-methylmaleylacetate (R09222, EC 3.1.1.45). Catalysed by carboxymethylenebutenolidase: gll3740, ORF_ID:glr3401.
* Methanesulfonic acid <=> Sulfite. Methanesulfonic acid + Reduced FMN + Oxygen <=> FMN + Sulfite + H2O + Formaldehyde (R10206, EC 1.14.14.34, 1.14.14.5). Catalysed by FMN reductase: gll2765.
* Guanidine <=> Carboxyguanidine. ATP + Guanidine + HCO3- <=> ADP + Orthophosphate + Carboxyguanidine (R13626, EC 6.3.4.26). Catalysed by urea/guanidine carboxylase: ORF_ID:gll0958 (gll0958).
* Carboxyguanidine <=> Urea-1-carboxylate. Carboxyguanidine + H2O <=> Urea-1-carboxylate + Ammonia (R13628, EC 3.5.1.140). Catalysed by carboxyguanidine deiminase: ORF_ID:gll0960 (gll0960); carboxyguanidine deiminase: ORF_ID:gll0959 (gll0959).

[Other genes on the map]
* ORF_ID:gll4257 (gll4257): probable monooxygenase [K17228; EC 1.14.14.35]
* ORF_ID:gll1167 (gll1167): probable glucose dehydrogenase [K22969; EC 1.1.1.47]

[Modules complete in this genome]
* Pentose phosphate pathway (Pentose phosphate cycle) (M00004)
* Pentose phosphate pathway, oxidative phase, glucose-6P => ribulose-5P (M00006)
* Pentose phosphate pathway, non-oxidative phase, fructose-6P => ribose-5P (M00007)
* Assimilatory sulfate reduction, sulfate => H2S (M00176)
* Assimilatory nitrate reduction, nitrate => ammonia (M00531)
* CAM (Crassulacean acid metabolism), dark (M00168)
* Reductive pentose phosphate cycle (Calvin cycle) (M00165)

[Related pathways]
* Glycolysis / Gluconeogenesis; Citrate cycle (TCA cycle); Pentose phosphate pathway; Pentose and glucuronate interconversions; Fructose and mannose metabolism; Ascorbate and aldarate metabolism; Purine metabolism; Glycine, serine and threonine metabolism; Lysine biosynthesis; Lysine degradation; Tyrosine metabolism; Phenylalanine metabolism; Chlorocyclohexane and chlorobenzene degradation; Fluorobenzoate degradation; Inositol phosphate metabolism; Pyruvate metabolism; Toluene degradation; Chloroalkane and chloroalkene degradation; Naphthalene degradation; Aminobenzoate degradation; Glyoxylate and dicarboxylate metabolism; Styrene degradation; Methane metabolism; Carbon fixation by Calvin cycle; Other carbon fixation pathways; Vitamin B6 metabolism; Nicotinate and nicotinamide metabolism; Atrazine degradation; Nitrogen metabolism; Sulfur metabolism
